# De Novo Triacylglycerol Biosynthesis TG(22:0/22:0/i-17:0) (SMP0036294, PW037196)

Organism: Homo sapiens
Category: Metabolic

## Summary
A triglyceride (TG, triacylglycerol, TAG, or triacylglyceride) is an ester derived from glycerol and three fatty acids. Triglycerides are the main constituents of body fat in humans and other animals, as well as vegetable fat. They are also present in the blood to enable the bidirectional transference of adipose fat and blood glucose from the liver, and are a major component of human skin oils. (Wikipedia) De novo biosynthesis of triglycerides is also known as the phosphatidic acid pathway, and it is mainly associated with the liver and adipose tissue. All membrane-localized enzymes are coloured dark green in the image. First, dihydroxyacetone phosphate (or glycerone phosphate) from glycolysis is used by the cytosolic enzyme glycerol-3-phosphate dehydrogenase [NAD(+)] to synthesize sn-glycerol 3-phosphate. Second, the mitochondrial outer membrane enzyme glycerol-3-phosphate acyltransferase esterifies an acyl-group to the sn-1 position of sn-glycerol 3-phosphate to form 1-acyl-sn-glycerol 3-phosphate (lysophosphatidic acid or LPA). The next three steps are localized to the endoplasmic reticulum membrane. The enzyme 1-acyl-sn-glycerol-3-phosphate acyltransferase converts LPA into phosphatidic acid (1,2-diacyl-sn-glycerol 3-phosphate) by esterifying an acyl-group to the sn-2 position of the glycerol backbone. Next, magnesium-dependent phosphatidate phosphatase catalyzes the conversion of phosphatidic acid into diacylglycerol. Last, the enzyme diacylglycerol O-acyltransferase synthesizes triacylglycerol from diacylglycerol and a fatty acyl-CoA.

## Steps
1. NADH + Dihydroxyacetone phosphate + Hydrogen Ion => NAD + Glycerol 3-phosphate; catalysed by Glycerol-3-phosphate dehydrogenase [NAD(+)], cytoplasmic (GPD1)
2. Docosanoyl-CoA + Glycerol 3-phosphate => Coenzyme A + LPA(22:0/0:0); catalysed by Glycerol-3-phosphate acyltransferase 1, mitochondrial (GPAM)
3. Docosanoyl-CoA + LPA(22:0/0:0) => Coenzyme A + PA(22:0/22:0); catalysed by 1-acyl-sn-glycerol-3-phosphate acyltransferase alpha (AGPAT1)
4. PA(22:0/22:0) + Water => DG(22:0/22:0/0:0) + Phosphate; catalysed by Phosphatidate phosphatase LPIN1 (LPIN1)
5. Isoheptadecanoyl-CoA + DG(22:0/22:0/0:0) => Coenzyme A + TG(22:0/22:0/i-17:0); catalysed by Diacylglycerol O-acyltransferase 1 (DGAT1)

## Linked pathways
Glycolysis via Dihydroxyacetone phosphate

## Proteins
Glycerol-3-phosphate acyltransferase 1, mitochondrial (GPAM, Q9HCL2); Glycerol-3-phosphate dehydrogenase [NAD(+)], cytoplasmic (GPD1, P21695); 1-acyl-sn-glycerol-3-phosphate acyltransferase alpha (AGPAT1, Q99943); Diacylglycerol O-acyltransferase 1 (DGAT1, O75907); Phosphatidate phosphatase LPIN1 (LPIN1, Q14693)

## Metabolites
Coenzyme A; DG(22:0/22:0/0:0); Dihydroxyacetone phosphate; Docosanoyl-CoA; Glycerol 3-phosphate; Hydrogen Ion; Isoheptadecanoyl-CoA; LPA(22:0/0:0); NAD; NADH; PA(22:0/22:0); Phosphate; TG(22:0/22:0/i-17:0); Water

## References
PMID 18238778, PMID 21873652, PMID 16214399, PMID 8944226, PMID 24549054, PMID 7772607, PMID 14702039, PMID 17974005